TBepi3475_SEED_model (joshamilton/Hamilton_acI_2017): Vitamin B6 metabolism
Organism: an organism or community that the file does not name
7 reactions and 6 genes.
The model file names no subsystems; reactions are grouped by the subsystem or pathway that their identifiers have in BiGG, VMH, KEGG or MetaCyc, so a group may be only a fragment of its pathway.

1. O-Phospho-4-hydroxy-L-threonine phospho-lyase (adding water) (rxn03446_c0), EC 4.2.3.1
   H2O + 4-(Phosphonooxy)-threonine → 4-Hydroxy-L-threonine + H+ + Phosphate  (cytosol_0)
   Genes: TBepi3475_CDS_1064

2. Pyridoxamine-5'-phosphate:oxygen oxidoreductase (deaminating) (rxn00208_c0), EC 1.4.3.5
   H2O + Pyridoxamine phosphate + O2 → Pyridoxal phosphate + NH3 + H2O2  (cytosol_0)
   Genes: TBepi3475_CDS_1103

3. rxn05144 (rxn05144_c0)
   D-Ribulose5-phosphate + Glyceraldehyde3-phosphate + L-Glutamine → 2 H+ + Pyridoxal phosphate + Phosphate + 3 H2O + L-Glutamate  (cytosol_0)
   Genes: TBepi3475_CDS_1128 or TBepi3475_CDS_1127

4. O-Phospho-4-hydroxy-L-threonine:2-oxoglutarate aminotransferase (rxn03445_c0), EC 2.6.1.52
   4-(Phosphonooxy)-threonine + 2-Oxoglutarate ⇌ 2-Oxo-3-hydroxy-4-phosphobutanoate + L-Glutamate  (cytosol_0)
   Genes: TBepi3475_CDS_1104

5. D-erythrose 4-phosphate:NAD+ oxidoreductase (rxn01331_c0), EC 1.2.1.72
   D-Erythrose4-phosphate + H2O + NAD → 2 H+ + NADH + 4-Phosphoerythronate  (cytosol_0)
   Genes: TBepi3475_CDS_1093

6. Pyridoxine 5-phosphate:oxygen oxidoreductase (deaminating) (rxn00209_c0), EC 1.4.3.5
   O2 + Pyridoxine phosphate → Pyridoxal phosphate + H2O2  (cytosol_0)
   Genes: TBepi3475_CDS_1103

7. rxn05116 (rxn05116_c0)
   H+ + 2-Amino-3-oxo-4-phosphonooxybutyrate → CO2 + 3-Amino-2-oxopropyl phosphate  (cytosol_0)
   Genes: unknown gene

Genes: TBepi3475_CDS_1064, TBepi3475_CDS_1103, TBepi3475_CDS_1128, TBepi3475_CDS_1127, TBepi3475_CDS_1093, TBepi3475_CDS_1104